# Cardiolipin Biosynthesis CL(18:1(11Z)/20:3(5Z,8Z,11Z)/20:3(5Z,8Z,11Z)/20:4(8Z,11Z,14Z,17Z)) (SMP0085220, PW086238)

Organism: Caenorhabditis elegans
Category: Metabolite Pathway / Metabolic

## Description
Cardiolipin (CL) is an important component of the inner mitochondrial membrane where it constitutes about 20% of the total lipid composition. It is essential for the optimal function of numerous enzymes that are involved in mitochondrial energy metabolism (Wikipedia). Cardiolipin biosynthesis occurs mainly in the mitochondria, but there also exists an alternative synthesis route for CDP-diacylglycerol that takes place in the endoplasmic reticulum. This second route may supplement this pathway. All membrane-localized enzymes are coloured dark green in the image. First, dihydroxyacetone phosphate (or glycerone phosphate) from glycolysis is used by the cytosolic enzyme glycerol-3-phosphate dehydrogenase [NAD(+)] to synthesize sn-glycerol 3-phosphate. Second, the mitochondrial outer membrane enzyme glycerol-3-phosphate acyltransferase esterifies an acyl-group to the sn-1 position of sn-glycerol 3-phosphate to form 1-acyl-sn-glycerol 3-phosphate (lysophosphatidic acid or LPA). Third, the enzyme 1-acyl-sn-glycerol-3-phosphate acyltransferase converts LPA into phosphatidic acid (PA or 1,2-diacyl-sn-glycerol 3-phosphate) by esterifying an acyl-group to the sn-2 position of the glycerol backbone. PA is then transferred to the inner mitochondrial membrane to continue cardiolipin synthesis. Fourth, magnesium-dependent phosphatidate cytidylyltransferase catalyzes the conversion of PA into CDP-diacylglycerol. Fifth, CDP-diacylglycerol--glycerol-3-phosphate 3-phosphatidyltransferase synthesizes phosphatidylglycerophosphate (PGP). Sixth, phosphatidylglycerophosphatase and protein-tyrosine phosphatase dephosphorylates PGP to form phosphatidylglycerol (PG). Last, cardiolipin synthase catalyzes the synthesis of cardiolipin by transferring a phosphatidyl group from a second CDP-diacylglycerol to PG.

## Proteins
Probable glycerol-3-phosphate dehydrogenase 2 (gpdh-2, P34517); Probable cardiolipin synthase (CMP-forming) (crls-1, O01916); Uncharacterized protein (F13D11.3, Q19388); CDP-diacylglycerol--glycerol-3-phosphate 3-phosphatidyltransferase (pgs-1, Q9BL79); Phosphatidate cytidylyltransferase (cdgs-1, P53439); Putative 1-acyl-sn-glycerol-3-phosphate acyltransferase acl-1 (acl-1, Q93841); Probable glycerol-3-phosphate acyltransferase, mitochondrial (acl-6, Q22949)

## Metabolites
CDP-DG(18:1(11Z)/20:3(5Z,8Z,11Z)); CDP-DG(20:3(5Z,8Z,11Z)/20:4(8Z,11Z,14Z,17Z)); CL(18:1(11Z)/20:3(5Z,8Z,11Z)/20:3(5Z,8Z,11Z)/20:4(8Z,11Z,14Z,17Z)); Coenzyme A; Cytidine monophosphate; Cytidine triphosphate; Dihydroxyacetone phosphate; Glycerol 3-phosphate; Hydrogen Ion; LPA(18:1(11Z)/0:0); Meadoyl-CoA; NAD; NADH; PA(18:1(11Z)/20:3(5Z,8Z,11Z)); PG(18:1(11Z)/20:3(5Z,8Z,11Z)); PGP(18:1(11Z)/20:3(5Z,8Z,11Z)); Phosphate; Pyrophosphate; Water; cis-Vaccenoyl-CoA

## Steps
1. NADH + Dihydroxyacetone phosphate + Hydrogen Ion => NAD + Glycerol 3-phosphate; catalyst: Glycerol-3-phosphate dehydrogenase [NAD(+)], cytoplasmic (gpdh-2)
2. Glycerol 3-phosphate + cis-Vaccenoyl-CoA => Coenzyme A + LPA(18:1(11Z)/0:0); catalyst: Probable glycerol-3-phosphate acyltransferase, mitochondrial (acl-6)
3. Meadoyl-CoA + LPA(18:1(11Z)/0:0) => Coenzyme A + PA(18:1(11Z)/20:3(5Z,8Z,11Z)); catalyst: Putative 1-acyl-sn-glycerol-3-phosphate acyltransferase acl-1 (acl-1)
4. Transport: PA(18:1(11Z)/20:3(5Z,8Z,11Z)) [Mitochondrial Outer Membrane] => PA(18:1(11Z)/20:3(5Z,8Z,11Z)) [Mitochondrial Inner Membrane]
5. Cytidine triphosphate + PA(18:1(11Z)/20:3(5Z,8Z,11Z)) => CDP-DG(18:1(11Z)/20:3(5Z,8Z,11Z)) + Pyrophosphate; catalyst: Phosphatidate cytidylyltransferase (cdgs-1); EC 2.7.7.41
6. CDP-DG(18:1(11Z)/20:3(5Z,8Z,11Z)) + Glycerol 3-phosphate => Cytidine monophosphate + PGP(18:1(11Z)/20:3(5Z,8Z,11Z)); catalyst: CDP-diacylglycerol--glycerol-3-phosphate 3-phosphatidyltransferase (pgs-1); EC 2.7.8.5
7. Water + PGP(18:1(11Z)/20:3(5Z,8Z,11Z)) => PG(18:1(11Z)/20:3(5Z,8Z,11Z)) + Phosphate; catalyst: Uncharacterized protein (F13D11.3)
8. CDP-DG(20:3(5Z,8Z,11Z)/20:4(8Z,11Z,14Z,17Z)) + PG(18:1(11Z)/20:3(5Z,8Z,11Z)) => Cytidine monophosphate + CL(18:1(11Z)/20:3(5Z,8Z,11Z)/20:3(5Z,8Z,11Z)/20:4(8Z,11Z,14Z,17Z)); catalyst: Probable cardiolipin synthase (CMP-forming) (crls-1)

## Linked pathways
Glycolysis via Dihydroxyacetone phosphate

## References
PMID 22409430, PMID 28978773, PMID 26121959, PMID 7906398, PMID 9851916, PMID 24449268